One subsystem of AGORA2 Clostridioides difficile QCD 37x79, a genome-scale metabolic model of Clostridioides difficile QCD 37x79, version 2.01: 3 reactions and 3 genes.

reaction | equation | compartment | EC | gene rule | PMID
6-phospho-3-hexuloisomerase | D-arabino-6-Phospho-hex-3-ulose ⇌ D-Fructose 6-phosphate | cytosol | 5.3.1.27 | WP_009891378.1 or AEC_RS0216695 | -
alpha,beta-Dihydroxyethyl-TPP:formaldehyde glycolaldehydetransferase | alpha,beta-Dihydroxyethyl-ThDP + formaldehyde ⇌ glycerone + H+ + Thiamine diphosphate | cytosol | - | WP_009892932.1 | -
D-Xylulose-5-phosphate:formaldehyde glycolaldehydetransferase | formaldehyde + D-xylulose 5-phosphate(2-) ⇌ glycerone + Glyceraldehyde 3-phosphate | cytosol | - | WP_009892932.1 | -

Genes: WP_009891378.1, AEC_RS0216695, WP_009892932.1

Subsystem: Methane metabolism